# Degradation of aromatic compounds - Roseovarius indicus
KEGG pathway rid01220
Organism: Roseovarius indicus (Prokaryotes > Bacteria > Alphaproteobacteria > Roseovarius)
Projected from a reference pathway through KEGG orthologs, so not all of it need apply to this organism.
Class: Pathway map

Microorganisms are known to be capable of degrading diverse chemical substances including man-made chemicals in the environment that are mostly aromatic compounds. This diagram illustrates combination patterns of reaction modules for biodegradation of aromatic compounds, consisting of three main types of ring dihydroxylation modules, followed by meta- or ortho-cleavage modules, together with an optional preprocessing module for converting methyl group to carboxyl group on the aromatic ring.

Phthalate degradation, phthalate => protocatechuate (module M00623, complete in this genome)
1) Phthalate => cis-4,5-Dihydroxycyclohexa-1(6),2-diene-1,2-dicarboxylate. Phthalate + Oxygen + NADH + H+ <=> cis-4,5-Dihydroxycyclohexa-1(6),2-diene-1,2-dicarboxylate + NAD+ (R03630, EC 1.14.12.7). Catalysed by phthalate 4,5-dioxygenase: pht3 (RIdsm_00905); phthalate 4,5-dioxygenase reductase component: ophA1 (RIdsm_00904).
2) cis-4,5-Dihydroxycyclohexa-1(6),2-diene-1,2-dicarboxylate => 4,5-Dihydroxyphthalate. cis-4,5-Dihydroxycyclohexa-1(6),2-diene-1,2-dicarboxylate + NAD+ <=> 4,5-Dihydroxyphthalate + NADH + H+ (R05275, EC 1.3.1.64). Catalysed by phthalate 4,5-cis-dihydrodiol dehydrogenase: pht4 (RIdsm_00903).
3) 4,5-Dihydroxyphthalate => 3,4-Dihydroxybenzoate. 4,5-Dihydroxyphthalate <=> 3,4-Dihydroxybenzoate + CO2 (R01635, EC 4.1.1.55). Catalysed by 4,5-dihydroxyphthalate decarboxylase: pht5 (RIdsm_00902).

Further reactions
  Catechol => 2-Hydroxymuconate semialdehyde. Catechol + Oxygen <=> 2-Hydroxymuconate semialdehyde (R00816, EC 1.13.11.2). Catalysed by catechol 2,3-dioxygenase: catE (RIdsm_04610).
  2-Hydroxymuconate <=> gamma-Oxalocrotonate (R03966, EC 5.3.2.6). Catalysed by 4-oxalocrotonate tautomerase: RIdsm_01631, RIdsm_02379, RIdsm_03311.
  2-Hydroxy-2,4-pentadienoate => 4-Hydroxy-2-oxopentanoate. 2-Hydroxy-2,4-pentadienoate + H2O <=> 4-Hydroxy-2-oxopentanoate (R02601, EC 4.2.1.80). Catalysed by 2-keto-4-pentenoate hydratase: tesE (RIdsm_04103).
  4-Methylcatechol => 2-Hydroxy-5-methyl-cis,cis-muconic semialdehyde. 4-Methylcatechol + Oxygen <=> 2-Hydroxy-5-methyl-cis,cis-muconic semialdehyde (R05295, EC 1.13.11.2). Catalysed by catechol 2,3-dioxygenase: catE.
  2-Hydroxy-5-methyl-cis,cis-muconate <=> 2-Oxo-5-methyl-cis-muconate (R05389, EC 5.3.2.6). Catalysed by 4-oxalocrotonate tautomerase: RIdsm_01631, RIdsm_02379, RIdsm_03311.
  trans-Cinnamate => cis-3-(3-Carboxyethenyl)-3,5-cyclohexadiene-1,2-diol. trans-Cinnamate + Oxygen + NADH + H+ <=> cis-3-(3-Carboxyethenyl)-3,5-cyclohexadiene-1,2-diol + NAD+ (R06783, EC 1.14.12.19). Catalysed by 3-phenylpropionate/trans-cinnamate dioxygenase ferredoxin reductase component: fdr (RIdsm_04573).
  trans-3-Hydroxycinnamate => trans-2,3-Dihydroxycinnamate. trans-3-Hydroxycinnamate + Oxygen + NADH + H+ <=> trans-2,3-Dihydroxycinnamate + H2O + NAD+ (R06787, EC 1.14.13.127). Catalysed by 3-(3-hydroxy-phenyl)propionate hydroxylase: mhpA (RIdsm_04844).
  5-Carboxymethyl-2-hydroxymuconate <=> 5-Carboxy-2-oxohept-3-enedioate (R04379, EC 5.3.3.10). Catalysed by 5-carboxymethyl-2-hydroxymuconate isomerase: RIdsm_00334.
  2-Oxo-2,3-dihydrofuran-5-acetate => 3-Oxoadipate. 2-Oxo-2,3-dihydrofuran-5-acetate + H2O <=> 3-Oxoadipate (R02991, EC 3.1.1.24). Catalysed by 3-oxoadipate enol-lactonase: catD_4 (RIdsm_01322), catD_5 (RIdsm_01664).
  2-Hydroxycyclohexane-1-carbonyl-CoA => 2-Oxocyclohexane-1-carbonyl-CoA. 2-Hydroxycyclohexane-1-carbonyl-CoA + NAD+ <=> 2-Oxocyclohexane-1-carbonyl-CoA + NADH + H+ (R05582, EC 1.1.1.-). Catalysed by 2-hydroxycyclohexanecarboxyl-CoA dehydrogenase: fabG_17 (RIdsm_05467).
  3,4-Dihydroxybenzoate => 3-Carboxy-cis,cis-muconate. 3,4-Dihydroxybenzoate + Oxygen <=> 3-Carboxy-cis,cis-muconate (R01631, EC 1.13.11.3). Catalysed by protocatechuate 3,4-dioxygenase, alpha subunit: pcaG_1 (RIdsm_00897), pcaG_2 (RIdsm_04385); protocatechuate 3,4-dioxygenase, beta subunit: pcaH_1 (RIdsm_00896), pcaH_2 (RIdsm_04386), pcaH_3 (RIdsm_04939).
  3-Carboxy-cis,cis-muconate => 2-Carboxy-2,5-dihydro-5-oxofuran-2-acetate. 2-Carboxy-2,5-dihydro-5-oxofuran-2-acetate <=> 3-Carboxy-cis,cis-muconate (R03307, EC 5.5.1.2). Catalysed by 3-carboxy-cis,cis-muconate cycloisomerase: pcaB (RIdsm_02186).
  2-Carboxy-2,5-dihydro-5-oxofuran-2-acetate => 2-Oxo-2,3-dihydrofuran-5-acetate. 2-Carboxy-2,5-dihydro-5-oxofuran-2-acetate <=> 2-Oxo-2,3-dihydrofuran-5-acetate + CO2 (R03470, EC 4.1.1.44). Catalysed by 4-carboxymuconolactone decarboxylase: RIdsm_00895, RIdsm_01145, RIdsm_01291, RIdsm_01326, RIdsm_01336, RIdsm_01527, RIdsm_02184, RIdsm_02368, RIdsm_04387.
  4-Hydroxybenzoate => 3,4-Dihydroxybenzoate. 4-Hydroxybenzoate + Oxygen + NADPH + H+ <=> 3,4-Dihydroxybenzoate + NADP+ + H2O (R01298, EC 1.14.13.2). Catalysed by p-hydroxybenzoate 3-monooxygenase: pobA (RIdsm_01665).
  4-Hydroxybenzoate => 4-Hydroxybenzoyl-CoA. ATP + 4-Hydroxybenzoate + CoA <=> AMP + Diphosphate + 4-Hydroxybenzoyl-CoA (R01300, EC 6.2.1.27). Catalysed by 4-hydroxybenzoate-CoA ligase: hbaA_1 (RIdsm_00622).
  2,3-Dihydroxytoluene => 2-Hydroxy-6-keto-2,4-heptadienoate. 2,3-Dihydroxytoluene + Oxygen <=> 2-Hydroxy-6-keto-2,4-heptadienoate (R04089, EC 1.13.11.2). Catalysed by catechol 2,3-dioxygenase: catE.
  epsilon-Caprolactone => 6-Hydroxyhexanoic acid. epsilon-Caprolactone + H2O <=> 6-Hydroxyhexanoic acid (R03751, EC 3.1.1.17, 3.1.1.83). Catalysed by gluconolactonase: RIdsm_01104, gnl (RIdsm_01530), RIdsm_01588; epsilon-lactone hydrolase: lipR (RIdsm_04322), mlhB (RIdsm_04590).
  3-Vinylcatechol => 2-Hydroxy-6-oxoocta-2,4,7-trienoate. 3-Vinylcatechol + Oxygen <=> 2-Hydroxy-6-oxoocta-2,4,7-trienoate (R05404, EC 1.13.11.2). Catalysed by catechol 2,3-dioxygenase: catE.
  (4R,7R)-4-Isopropenyl-7-methyl-2-oxo-oxepanone => (3R)-6-Hydroxy-3-isopropenyl-heptanoate. (4R,7R)-4-Isopropenyl-7-methyl-2-oxo-oxepanone + H2O <=> (3R)-6-Hydroxy-3-isopropenyl-heptanoate (R06390, EC 3.1.1.83). Catalysed by epsilon-lactone hydrolase: lipR, mlhB.
  3-(3-Hydroxyphenyl)propanoic acid => 3-(2,3-Dihydroxyphenyl)propanoate. 3-(3-Hydroxyphenyl)propanoic acid + Oxygen + NADH + H+ <=> 3-(2,3-Dihydroxyphenyl)propanoate + H2O + NAD+ (R06786, EC 1.14.13.127). Catalysed by 3-(3-hydroxy-phenyl)propionate hydroxylase: mhpA.
  Phenylpropanoate => cis-3-(Carboxy-ethyl)-3,5-cyclo-hexadiene-1,2-diol. Phenylpropanoate + Oxygen + NADH + H+ <=> cis-3-(Carboxy-ethyl)-3,5-cyclo-hexadiene-1,2-diol + NAD+ (R06782, EC 1.14.12.19). Catalysed by 3-phenylpropionate/trans-cinnamate dioxygenase ferredoxin reductase component: fdr.
  1-Hydroxymethylnaphthalene => 1-Naphthaldehyde. 1-Hydroxymethylnaphthalene + NAD+ <=> 1-Naphthaldehyde + NADH + H+ (R06917, EC 1.1.1.1). Catalysed by S-(hydroxymethyl)glutathione dehydrogenase / alcohol dehydrogenase: flhA_2 (RIdsm_04632); alcohol dehydrogenase, propanol-preferring: adhT_2 (RIdsm_01565).
  (2-Naphthyl)methanol => 2-Naphthaldehyde. (2-Naphthyl)methanol + NAD+ <=> 2-Naphthaldehyde + NADH + H+ (R06927, EC 1.1.1.1). Catalysed by S-(hydroxymethyl)glutathione dehydrogenase / alcohol dehydrogenase: flhA_2; alcohol dehydrogenase, propanol-preferring: adhT_2.

Modules complete in this genome
  Phthalate degradation, phthalate => protocatechuate (M00623)
